Cardiolipin Biosynthesis CL(18:1(9Z)/18:0/18:1(9Z)/14:0) (SMP0652573)

Organism: Rattus norvegicus
Category: Metabolite Pathway / Metabolic
Propagated by homology from SMP0214458

Summary:
Cardiolipin (CL) is an important component of the inner mitochondrial membrane where it constitutes about 20% of the total lipid composition. It is essential for the optimal function of numerous enzymes that are involved in mitochondrial energy metabolism (Wikipedia). Cardiolipin biosynthesis occurs mainly in the mitochondria, but there also exists an alternative synthesis route for CDP-diacylglycerol that takes place in the endoplasmic reticulum. This second route may supplement this pathway. All membrane-localized enzymes are coloured dark green in the image. First, dihydroxyacetone phosphate (or glycerone phosphate) from glycolysis is used by the cytosolic enzyme glycerol-3-phosphate dehydrogenase [NAD(+)] to synthesize sn-glycerol 3-phosphate. Second, the mitochondrial outer membrane enzyme glycerol-3-phosphate acyltransferase esterifies an acyl-group to the sn-1 position of sn-glycerol 3-phosphate to form 1-acyl-sn-glycerol 3-phosphate (lysophosphatidic acid or LPA). Third, the enzyme 1-acyl-sn-glycerol-3-phosphate acyltransferase converts LPA into phosphatidic acid (PA or 1,2-diacyl-sn-glycerol 3-phosphate) by esterifying an acyl-group to the sn-2 position of the glycerol backbone. PA is then transferred to the inner mitochondrial membrane to continue cardiolipin synthesis. Fourth, magnesium-dependent phosphatidate cytidylyltransferase catalyzes the conversion of PA into CDP-diacylglycerol. Fifth, CDP-diacylglycerol--glycerol-3-phosphate 3-phosphatidyltransferase synthesizes phosphatidylglycerophosphate (PGP). Sixth, phosphatidylglycerophosphatase and protein-tyrosine phosphatase dephosphorylates PGP to form phosphatidylglycerol (PG). Last, cardiolipin synthase catalyzes the synthesis of cardiolipin by transferring a phosphatidyl group from a second CDP-diacylglycerol to PG. It requires a divalent metal cation cofactor.

References:
PMID 15057822, PMID 22673903, PMID 15489334, PMID 15632090